Biosynthesis of ansamycins in Thermanaerovibrio acidaminovorans (strain ATCC 49978 / DSM 6589 / Su883)
Subsystem of Path2Models BMID000000141384, a genome-scale metabolic model of Thermanaerovibrio acidaminovorans (strain ATCC 49978 / DSM 6589 / Su883). It holds 1 reaction and 3 genes.
The model assigns no subsystems; reactions are grouped by the KEGG pathway of their KEGG reaction, so a group may be only a fragment of its pathway. Arrows are two-way because the pipeline did not curate directions.

1. sedoheptulose-7-phosphate:D-glyceraldehyde-3-phosphate glycolaldehydetransferase, EC 2.2.1.-, 2.2.1.1
   sedoheptulose 7-phosphate(2-) + 1-deoxy-1-imino-D-erythrose 4-phosphate <=> 3-amino-3-deoxy-D-fructose 6-phosphate + D-ribose 5-phosphate  (intracellular)
   Genes: Taci_0485 or Taci_0486 or Taci_1130
   KEGG R06590